lane121s003955_bin.1.s (franciscozorrilla/soil_auxo): Amino acids and related molecules
Organism: an organism or community that the file does not name
11 reactions and 7 genes.
The model file names no subsystems; reactions are grouped by the subsystem or pathway that their identifiers have in BiGG, VMH, KEGG or MetaCyc, so a group may be only a fragment of its pathway.

1. Acetylornithine deacetylase, EC 3.5.1.14, 3.5.1.16
   N2-Acetyl-L-ornithine + H2O → Acetate + L Ornithine  (cytosol)
   Genes: NODE_5_length_262356_cov_103_638728_257
   Rhea 15941, 15942; KEGG R00669; MetaNetX MNXR95377

2. Ornithine transaminase, EC 2.6.1.13
   2-Oxoglutarate + L Ornithine → L-Glutamate 5-semialdehyde + L-Glutamate  (cytosol)
   Genes: NODE_14_length_114976_cov_131_754010_59
   Rhea 25160, 25161; KEGG R00667; MetaNetX MNXR102220

3. Arginase, EC 3.5.3.1
   L-Arginine + H2O → L Ornithine + Urea  (cytosol)
   Genes: NODE_28_length_42587_cov_102_612421_12
   Rhea 20569, 20570; KEGG R00551; MetaNetX MNXR95945

4. Dihydroxy acid dehydratase  2 3 dihydroxy 3 methylpentanoate
   (R)-2,3-Dihydroxy-3-methylpentanoate → R 2 Oxo 3 methylpentanoate + H2O  (cytosol)
   Genes: NODE_20_length_86039_cov_126_943917_46
   MetaNetX MNXR97360

5. Isoleucine dehydrogenase, EC 1.4.1.20, 1.4.1.9
   H2O + L-Isoleucine + NAD+ ⇌ R 2 Oxo 3 methylpentanoate + H+ + NADH + Ammonium  (cytosol)
   Genes: NODE_8_length_197715_cov_103_274583_14
   MetaNetX MNXR100816

6. 3 hydroxyisobutyryl CoA hydrolase, EC 3.1.2.4
   H2O + S 3 Hydroxyisobutyryl CoA C25H38N7O18P3S → 3-Hydroxy-2-methylpropanoate + CoA + 2 H+  (cytosol)
   MetaNetX MNXR137943

7. Imidazole glycerol 3 phosphate synthase, EC 2.4.2.-, 4.1.3.-
   L-Glutamine + 5-[(5-phospho-1-deoxyribulos-1-ylamino)methylideneamino]-1-(5-phosphoribosyl)imidazole-4-carboxamide → 5-Amino-1-(5-Phospho-D-ribosyl)imidazole-4-carboxamide + D-erythro-1-(Imidazol-4-yl)glycerol 3-phosphate + L-Glutamate + H+  (cytosol)
   Rhea 24793, 24794; KEGG R04558; MetaNetX MNXR100811

8. Imidazolonepropionase, EC 3.5.2.7
   4-Imidazolone-5-propanoate + H2O → N-Formimidoyl-L-glutamate  (cytosol)
   Genes: NODE_8_length_197715_cov_103_274583_27
   Rhea 23660, 23661; KEGG R02288; MetaNetX MNXR100896

9. Formimidoylglutamase, EC 3.5.3.8
   N-Formimidoyl-L-glutamate + H2O → Formamide + L-Glutamate  (cytosol)
   Genes: NODE_8_length_197715_cov_103_274583_30
   Rhea 22492, 22493; KEGG R02285; MetaNetX MNXR99593

10. 5 deoxyribos 5 ylhomocysteinase, EC 4.4.1.21
   H2O + S-Ribosyl-L-homocysteine → L-Homocysteine + D-Ribose  (cytosol)
   MetaNetX MNXR104027

11. O succinylhomoserine lyase  methanethiol, EC 4.2.99.9
   Methanethiol + O-Succinyl-L-homoserine → H+ + L-Methionine + Succinate  (cytosol)
   MetaNetX MNXR104383

Genes: NODE_5_length_262356_cov_103_638728_257, NODE_28_length_42587_cov_102_612421_12, NODE_20_length_86039_cov_126_943917_46, NODE_8_length_197715_cov_103_274583_30, NODE_8_length_197715_cov_103_274583_14, NODE_8_length_197715_cov_103_274583_27, NODE_14_length_114976_cov_131_754010_59